AGORA2 Pseudomonas aeruginosa 18A, a genome-scale metabolic model of Pseudomonas aeruginosa 18A: subsystems with one or two reactions
Reactions are grouped by the subsystem they have in other AGORA2 strains.

Biosynthesis of 12-, 14- and 16-membered macrolides
- 10-Deoxymethymycin + H+ + NADPH + O2 -> H2O + Methymycin + NADP+ in the cytoplasm. 10-deoxymethymycin,reduced ferredoxin:oxygen oxidoreductase (methymycin-forming), encoded by WP_003161832.1.
- 10-Deoxymethymycin + H+ + NADPH + O2 -> H2O + NADP+ + Neomethymycin in the cytoplasm. 10-deoxymethymycin,reduced ferredoxin:oxygen oxidoreductase (neomethymycin-forming), encoded by WP_003161832.1.

Ascorbate and aldarate metabolism
- 2-Dehydro-3-deoxy-L-pentonate -> 2,5-Dioxopentanoate + H2O in the cytoplasm. 2-Dehydro-3-deoxy-L-arabinonate hydro-lyase (EC 4.2.1.43), encoded by WP_003096890.1 or PA18A_RS23330 or PA18A_RS23325.
- D-Galactarate -> 5-Dehydro-4-deoxy-D-glucarate + H2O in the cytoplasm. galactarate dehydratase (EC 4.2.1.42), encoded by WP_003096179.1 or PA18A_RS18740.

Zeatin biosynthesis
- ATP + Dimethylallyl diphosphate + H+ <-> Isopentenyladenosine-5-triphosphate + Diphosphate in the cytoplasm. 2-Isopentenyl-diphosphate:ATP delta2-isopentenyltransferase, encoded by PA18A_RS34375 or WP_003095197.1.
- ADP + Dimethylallyl diphosphate + H+ <-> Isopnetenyladenosine-5-diphosphate + Diphosphate in the cytoplasm. 2-Isopentenyl-diphosphate:ADP delta2-isopentenyltransferase, encoded by PA18A_RS34375 or WP_003095197.1.

Fluorobenzoate degradation
- 3-Fluorocatechol + O2 <-> 2-Fluoro-cis,cis-muconate + 2 H+ in the cytoplasm. 3-fluorocatechol:oxygen 1,2-oxidoreductase, encoded by PA18A_RS25995 or WP_003162900.1.
- 4-Fluorocatechol + O2 <-> 3-Fluoro-cis,cis-muconate + 2 H+ in the cytoplasm. 4-fluorocatechol:oxygen 1,2-oxidoreductase, encoded by PA18A_RS25995 or WP_003162900.1.

Toluene degradation
- (Hydroxymethylphenyl)succinyl-CoA + NAD+ <-> Benzoylsuccinyl-CoA + H+ + NADH in the cytoplasm. (3S)-3-Hydroxyacyl-CoA:NAD+ oxidoreductase, encoded by WP_003120403.1 or PA18A_RS20575 or PA18A_RS33455 or WP_003100703.1 or WP_003163285.1 or PA18A_RS27830 or PA18A_RS15830 or PA18A_RS09115 or WP_003123194.1.
- 4-Methylmuconolactone <-> 3-Methylmuconolactone in the cytoplasm. 4-Carboxymethyl-4-methylbut-2-en-1,4-olide methylmutase, encoded by WP_003106314.1.

Carbon fixation pathways in prokaryotes
- 3-hydroxypropanoyl-CoA(4-) <-> H2O + acryloyl-CoA(4-) in the cytoplasm. 3-Hydroxypropionyl-CoA hydro-lyase, encoded by WP_003162466.1 or WP_003091874.1 or PA18A_RS27830 or WP_003087516.1 or WP_003117497.1 or WP_003104155.1 or WP_003146320.1 or WP_003163010.1 or WP_003087972.1 or PA18A_RS20180 or PA18A_RS13575 or PA18A_RS32930 or WP_003119850.1 or PA18A_RS17900 or WP_003114169.1 or WP_003085498.1 or WP_003086299.1 or PA18A_RS20575 or WP_003087759.1 or PA18A_RS27380 or PA18A_RS17100 or WP_003091478.1.
- 3-hydroxypropanoyl-CoA(4-) + ADP + phosphate <-> 3-hydroxypropionate + ATP + CoA in the cytoplasm. 3-Hydroxypropionyl-CoA Synthatase, encoded by PA18A_RS31085.

Plant polysaccharide degradation
- Apigenin 7-O-beta-D-glucoside + UDP-apiose <-> Apigenin 7-O-[beta-D-apiosyl-(1->2)-beta-D-glucoside] + H+ + UDP in the cytoplasm. UDP-apiose:apigenin 7-O-beta-D-glucoside 2-O-beta-D-apiofuranosyltransferase, encoded by PA18A_RS22055.

Phosphonate and phosphinate metabolism
- (2-Aminoethyl)phosphonate + Pyruvate -> L-alanine + Phosphonoacetaldehyde in the cytoplasm. 2 aminoethylphosphonate pyruvate transaminase (EC 2.6.1.37), encoded by PA18A_RS34715.

C5-branched dibasic acid metabolism
- (3S)-Citryl-CoA <-> Acetyl-CoA + H+ + Oxaloacetate in the cytoplasm. (3S)-citryl-CoA oxaloacetate-lyase (acetyl-CoA-forming), encoded by PA18A_RS15885 or WP_003110198.1.

Caffeine metabolism
- Caffeoyl-CoA + Quinate <-> Chlorogenate + CoA + H+ in the cytoplasm. Caffeoyl-CoA:quinate O-(hydroxycinnamoyl)transferase, encoded by PA18A_RS30110.

Squalene and cholesterol synthesis
- (R)-5-Diphosphomevalonate + ATP -> ADP + CO2 + Isopentenyl diphosphate + phosphate in the cytoplasm. Diphosphomevalonate Decarboxylase, Cytosol, encoded by WP_003114569.1.
- Farnesyl diphosphate <-> alpha-Farnesene + Diphosphate in the cytoplasm. (2E,6E)-farnesyl-diphosphate diphosphate-lyase(alpha-farnesene-forming), encoded by PA18A_RS33930 or WP_003087653.1.

Diterpenoid biosynthesis
- 2-Oxoglutarate + Gibberellin A9 + O2 <-> CO2 + Gibberellin A4 + Succinate in the cytoplasm. (Gibberellin-9),2-oxoglutarate:oxygen oxidoreductase (3beta-hydroxylating), encoded by WP_003163093.1.
- 2-Oxoglutarate + Gibberellin 20 + O2 -> CO2 + Gibberellin 1 + Succinate in the cytoplasm. (Gibberellin-20),2-oxoglutarate:oxygen oxidoreductase (3beta-hydroxylating), encoded by WP_003163093.1.

tRNA Charging
- L-Glutamyl-tRNA(Glu) + H+ + NADPH -> L-Glutamate 1-semialdehyde + NADP+ + tRNA (Glu) in the cytoplasm. glutamyl-tRNA reductase (EC 1.2.1.70), encoded by WP_003095001.1 or PA18A_RS19305.
- ATP + L-glutamate + tRNA (Glu) -> AMP + L-Glutamyl-tRNA(Glu) + Diphosphate in the cytoplasm. Glutamyl-tRNA synthetase (EC 6.1.1.17), encoded by PA18A_RS32275.

Geraniol degradation
- H2O + NAD+ + trans-Citral <-> Geranic acid + 2 H+ + NADH in the cytoplasm. geranial:NAD+ oxidoreductase, encoded by PA18A_RS32170 or PA18A_RS16525 or WP_003111187.1 or WP_003163305.1.
- 3-Hydroxy-5-methylhex-4-enoyl-CoA + NAD+ <-> 5-Methyl-3-oxo-4-hexenoyl-CoA + H+ + NADH in the cytoplasm. 3-hydroxy-5-methylhex-4-enoyl-CoA:NAD+ oxidoreductase, encoded by PA18A_RS27830 or WP_003163285.1 or WP_003100703.1 or PA18A_RS15830 or WP_003123194.1 or PA18A_RS09115 or WP_003120403.1 or PA18A_RS20575 or PA18A_RS33455.

Arachidonic acid metabolism
- 5(S)-HPETE(1-) + 2 Reduced glutathione -> 5(S)-HETE + Oxidized glutathione + H2O in the cytoplasm. Glutathione Peroxidase (EC 1.11.1.9), encoded by WP_003086801.1 or WP_003090910.1 or PA18A_RS34830 or WP_003109429.1.

Biosynthesis of siderophore group nonribosomal peptides
- H2O + Isochorismate -> 2,3-Dihydro-2,3-dihydroxybenzoate + Pyruvate in the cytoplasm. isochorismatase (EC 3.3.2.1), encoded by PA18A_RS21935 or PA18A_RS33950 or PA18A_RS19910.

Taurine and hypotaurine metabolism
- L-cysteate(1-) + H+ -> CO2 + Taurine in the cytoplasm. 3-Sulfoalanine Carboxy-Lyase (EC 4.1.1.15, 4.1.1.29), encoded by WP_003095365.1.
- L-arginine + Taurine <-> Ornithine + Taurocyamine in the cytoplasm. L-arginine:taurine amidinotransferase, encoded by WP_003162382.1 or PA18A_RS18910.

Histone phosphorylation
- Protein serine <-> [Protein]-D-serine in the cytoplasm. [Protein]-L-serine epimerase, encoded by WP_003099300.1 or PA18A_RS19325.

Limonene and pinene degradation
- cis-2-Methyl-5-isopropylhexa-2,5-dienal + H2O + NAD+ <-> cis-2-Methyl-5-isopropylhexa-2,5-dienoic acid + 2 H+ + NADH in the cytoplasm. cis-2-Methyl-5-isopropylhexa-2,5-dienal dehydrogenase, encoded by PA18A_RS32170 or WP_003163305.1 or WP_003111187.1 or PA18A_RS16525.
- H2O + NAD+ + trans-2-Methyl-5-isopropylhexa-2,5-dienal <-> 2 H+ + NADH + trans-2-Methyl-5-isopropylhexa-2,5-dienoic acid in the cytoplasm. trans-2-Methyl-5-isopropylhexa-2,5-dienal dehydrogenase, encoded by PA18A_RS16525 or WP_003111187.1 or WP_003163305.1 or PA18A_RS32170.

Primary amine metabolism
- H2O + N-Methyl-2-oxoglutaramate <-> 2-Oxoglutarate + methylammonium in the cytoplasm. N-Methyl-2-oxoglutaramate methylamidohydrolase, encoded by WP_003163352.1 or WP_003101313.1 or WP_003123277.1 or WP_003112664.1 or WP_003095584.1.
- p-Hydroxyphenylethanolamine <-> (4-hydroxyphenyl)acetaldehyde + Ammonium in the cytoplasm. Octopamine hydro-lyase (deaminating), encoded by WP_003113703.1.

Naphthalene degradation
- 2-Methylnaphthalene + Fumarate -> Naphthyl-2-methyl-succinic acid in the cytoplasm. Spore photoproduct lyase (EC 4.1.99.-), encoded by WP_003093313.1.

D-Arginine and D-ornithine metabolism
- Ornithine <-> D-ornithinium(1+) in the cytoplasm. Ornithine racemase, encoded by PA18A_RS27830 or PA18A_RS20575 or PA18A_RS09115.

Oxalate metabolism
- ATP + CoA + H+ + oxalate(2-) <-> AMP + oxalyl-CoA + Diphosphate in the cytoplasm. Oxalate:CoA ligase (AMP-forming) (EC 6.2.1.8), encoded by PA18A_RS21330.

Cyanoamino acid metabolism
- (Z)-Phenylacetaldehyde oxime <-> Benzyl cyanide + H2O in the cytoplasm. (Z)-phenylacetaldehyde-oxime hydro-lyase, encoded by WP_003100010.1 or WP_003163077.1 or PA18A_RS20905 or WP_003114362.1 or PA18A_RS28400.

Aminophosphonate metabolism
- H2O + Phosphonoacetaldehyde -> Acetaldehyde + phosphate in the cytoplasm. phosphonoacetaldehyde hydrolase (EC 3.11.1.1), encoded by PA18A_RS34710 or WP_003112369.1.

CoA catabolism
- H2O + pantetheine -> cysteaminium + (R)-Pantothenate in the cytoplasm. (R)-Pantetheine Amidohydrolase (EC 3.5.1.92), encoded by PA18A_RS30220 or WP_003112605.1.

Oxidative phosphorylation
- H2O + Diphosphate -> H+ + 2 phosphate in the cytoplasm. Inorganic Diphosphatase (EC 3.6.1.1), encoded by WP_003093248.1 or PA18A_RS08285.

Bile acid synthesis
- choloyl-CoA(4-) + H2O -> Cholate + CoA + H+ in the cytoplasm. Palmitoyl Coenzyme A Hydrolase, encoded by PA18A_RS31085.
- NAD+ + 5beta-cholestane-3alpha,7alpha,26-triol <-> H+ + NADH + 3alpha,7alpha-dihydroxy-5beta-cholestan-26-al in the cytoplasm. Alcohol Dehydrogenase Bile Acid Biosynthesis, encoded by WP_003163110.1 or WP_003121899.1 or PA18A_RS14310 or PA18A_RS11375 or WP_003119102.1 or WP_003161838.1 or PA18A_RS28990 or WP_003113628.1 or PA18A_RS27820 or PA18A_RS25040 or PA18A_RS17535.

Lipoate metabolism
- ATP + Lipoate <-> lipoyl-AMP(1-) + Diphosphate in the cytoplasm. RE1944 (EC 2.3.1.65), encoded by PA18A_RS14065.

Isoquinoline alkaloid biosynthesis
- 1,2-Dehydroreticulinium + NADPH <-> NADP+ + (R)-Reticuline in the cytoplasm. (R)-reticuline:NADP+ oxidoreductase, encoded by WP_003087553.1.

Carbon fixation in photosynthetic organisms
- H2O + Sedoheptulose 1,7-bisphosphate -> phosphate + Sedoheptulose 7-phosphate in the cytoplasm. Sedoheptulose 1,7-bisphosphate 1-phosphohydrolase, encoded by PA18A_RS12855.

Transport
- H+ [periplasm] + Trimethylamine N-oxide [periplasm] <-> H+ [cytoplasm] + Trimethylamine N-oxide [cytoplasm]. Trimethylamine N-oxide transport via proton symport, reversible, periplasmatic, no gene assigned.